One subsystem of Path2Models BMID000000141964, a genome-scale metabolic model of Cyanothece sp. (strain PCC 8802): 5 reactions and 11 genes.
The model assigns no subsystems; reactions are grouped by the KEGG pathway of their KEGG reaction, so a group may be only a fragment of its pathway. Arrows are two-way because the pipeline did not curate directions.

1. R03898, EC 4.2.1.35
   H2O + citraconate(2-) ⇌ D-erythro-3-methylmalate(2-)  (intracellular)
   Genes: Cyan8802_0214 or Cyan8802_3810
   KEGG R03898

2. (2R,3S)-3-methylmalate:NAD+ oxidoreductase, EC 1.1.1.85, 1.1.1.n5
   NADH(2-) + CO(2) + 2-oxobutanoate ⇌ D-erythro-3-methylmalate(2-) + NAD(+)  (intracellular)
   Genes: Cyan8802_0347
   KEGG R00994

3. (R)-2-Methylmalate hydro-lyase, EC 4.2.1.35
   H2O + citraconate(2-) ⇌ D-citramalate(2-)  (intracellular)
   Genes: Cyan8802_0214 or Cyan8802_3810
   KEGG R03896

4. pyruvate:pyruvate acetaldehydetransferase (decarboxylating), EC 2.2.1.6, 4.1.3.18
   H(+) + 2 pyruvate ⇌ CO(2) + 2-acetyllactate  (intracellular)
   Genes: Cyan8802_0929 or Cyan8802_3652 or Cyan8802_4208 or MetaCyc_GJC3_935_MONOMER or MetaCyc_GJC3_4257_MONOMER or MetaCyc_GJC3_3691_MONOMER
   KEGG R00006, R00226

5. Itaconate:CoA ligase (ADP-forming), EC 6.2.1.5
   CoA + itaconate(2-) + ATP ⇌ itaconyl-CoA(5-) + ADP + phosphate  (intracellular)
   Genes: Cyan8802_0543 or Cyan8802_1216
   KEGG R02404

Genes: Cyan8802_0214, Cyan8802_3810, Cyan8802_0347, Cyan8802_0929, Cyan8802_3652, Cyan8802_4208, MetaCyc_GJC3_935_MONOMER, MetaCyc_GJC3_4257_MONOMER, MetaCyc_GJC3_3691_MONOMER, Cyan8802_0543, Cyan8802_1216

Subsystem: C5-Branched dibasic acid metabolism